One subsystem of AGORA2 Bacteroides vulgatus ERR2230079, a genome-scale metabolic model of Bacteroides vulgatus ERR2230079, version 2.01: 11 reactions and 10 genes.

- D-Erythrose 4-phosphate + H2O + Phosphoenolpyruvate → 2-Dehydro-3-deoxy-D-arabino-heptonate 7-phosphate + phosphate in the cytosol. 3-deoxy-D-arabino-heptulosonate 7-phosphate synthetase (EC 4.1.2.15), encoded by unknown gene and ERR2230079.contigs.RAST.CDS.2238 and unknown gene.
- 2-Dehydro-3-deoxy-D-arabino-heptonate 7-phosphate → 3-Dehydroquinate + phosphate in the cytosol. 3-dehydroquinate synthase (EC 4.2.3.4), encoded by ERR2230079.contigs.RAST.CDS.2152.
- 3-Dehydroquinate → 3-Dehydroshikimate + H2O in the cytosol. 3-dehydroquinate dehydratase, irreversible (EC 4.2.1.10), encoded by ERR2230079.contigs.RAST.CDS.4489.
- 3-Dehydroshikimate + H+ + NADPH ⇌ NADP+ + Shikimate in the cytosol. shikimate dehydrogenase (EC 1.1.1.25), encoded by ERR2230079.contigs.RAST.CDS.3945.
- ATP + Shikimate → ADP + H+ + Shikimate 5-phosphate in the cytosol. shikimate kinase (EC 2.7.1.71), encoded by ERR2230079.contigs.RAST.CDS.1983.
- Phosphoenolpyruvate + Shikimate 5-phosphate ⇌ 5-O-(1-Carboxyvinyl)-3-phosphoshikimate + phosphate in the cytosol. 3-phosphoshikimate 1-carboxyvinyltransferase (EC 2.5.1.19), encoded by ERR2230079.contigs.RAST.CDS.3133.
- 5-O-(1-Carboxyvinyl)-3-phosphoshikimate → chorismate + phosphate in the cytosol. chorismate synthase (EC 4.2.3.5), encoded by ERR2230079.contigs.RAST.CDS.3941.
- chorismate → Prephenate in the cytosol. chorismate mutase (EC 5.4.99.5), no gene assigned.
- L-Arogenate + Oxaloacetate ⇌ L-aspartate + Prephenate in the cytosol. L-arogenate:2-oxoglutarate aminotransferase (EC 2.6.1.57), encoded by ERR2230079.contigs.RAST.CDS.2239.
- H+ + Prephenate → CO2 + H2O + keto-phenylpyruvate in the cytosol. prephenate dehydratase (EC 4.2.1.51), encoded by ERR2230079.contigs.RAST.CDS.2240.
- 2-Oxoglutarate + L-phenylalanine ⇌ L-glutamate + keto-phenylpyruvate in the cytosol. Phenylalanine Transaminase (EC 2.6.1.1, 2.6.1.42, 2.6.1.5, 2.6.1.57, 2.6.1.58, 2.6.1.9), encoded by ERR2230079.contigs.RAST.CDS.2239 or (ERR2230079.contigs.RAST.CDS.1801 and unknown gene).

Subsystem: Phenylalanine metabolism